Purine catabolism in Carnobacterium maltaricum DSM 20342
Subsystem of AGORA2 Carnobacterium maltaricum DSM 20342, a genome-scale metabolic model of Carnobacterium maltaricum DSM 20342, version 2.01. It holds 13 reactions and 15 genes.
Reactions are grouped by the subsystem they have in other AGORA2 strains.

1. 5aizc decarboxylase, EC 4.1.1.21
   5-amino-1-(5-phospho-D-ribosyl)imidazole-4-carboxylate + H+ → 5-amino-1-(5-phospho-D-ribosyl)imidazole + CO2  (cytoplasm)
   Genes: (BR77_RS07040 and BR77_RS07045) or BR77_RS07040 or BR77_RS07045

2. Adenosine Deaminase, EC 3.5.4.4
   Adenosine + H2O + H+ → Inosine + Ammonium  (cytoplasm)
   Genes: BR77_RS09525

3. Purine-Nucleoside Phosphorylase (Inosine), EC 2.4.2.1, 2.4.2.15
   Inosine + phosphate ⇌ Hypoxanthine + alpha-D-Ribose 1-phosphate  (cytoplasm)
   Genes: BR77_RS03570 or BR77_RS03240 or BR77_RS14660

4. Purine-Nucleoside Phosphorylase (Deoxyinosine), EC 2.4.2.1, 2.4.2.4
   Deoxyinosine + phosphate ⇌ 2-Deoxy-D-ribose 1-phosphate + Hypoxanthine  (cytoplasm)
   Genes: BR77_RS14660 or BR77_RS03240 or BR77_RS03570

5. Purine-Nucleoside Phosphorylase (Deoxyadenosine), EC 2.4.2.1
   2-deoxyadenosine + phosphate ⇌ 2-Deoxy-D-ribose 1-phosphate + Adenine  (cytoplasm)
   Genes: BR77_RS14660 or BR77_RS03240 or BR77_RS03570

6. Purine-Nucleoside Phosphorylase (Deoxyguanosine), EC 2.4.2.1, 2.4.2.4
   Deoxyguanosine + phosphate ⇌ 2-Deoxy-D-ribose 1-phosphate + Guanine  (cytoplasm)
   Genes: BR77_RS03570 or BR77_RS03240 or BR77_RS14660

7. Purine-Nucleoside Phosphorylase (Guanosine), EC 2.4.2.1, 2.4.2.15
   Guanosine + phosphate ⇌ Guanine + alpha-D-Ribose 1-phosphate  (cytoplasm)
   Genes: BR77_RS14660 or BR77_RS03240 or BR77_RS03570

8. adenosine hydrolase, EC 3.2.2.8
   Adenosine + H2O → Adenine + D-ribose  (cytoplasm)
   Genes: BR77_RS04610

9. allantoinase, EC 3.5.2.5
   Allantoin + H2O → allantoate + H+  (cytoplasm)
   Genes: BR77_RS10060

10. 5-Nucleotidase (IMP), EC 3.1.3.5, 3.1.3.99
   H2O + IMP → Inosine + phosphate  (cytoplasm)
   Genes: BR77_RS18330 or BR77_RS10090

11. ureidoglycolate dehydrogenase, EC 1.1.1.154
   NAD+ + (-)-Ureidoglycolate → H+ + NADH + Oxalureate  (cytoplasm)
   Genes: BR77_RS02620 or BR77_RS02615

12. (S)-urdglyc[c]:nad[c]P+ oxidoreductase, EC 1.1.1.154
   NADP+ + (-)-Ureidoglycolate ⇌ H+ + NADPH + Oxalureate  (cytoplasm)
   Genes: BR77_RS02620 or BR77_RS02615

13. xanthine phosphoribosyltransferase, EC 2.4.2.22, 2.4.2.8
   5-Phospho-alpha-D-ribose 1-diphosphate + Xanthine → Diphosphate + Xanthosine 5-phosphate  (cytoplasm)
   Genes: BR77_RS08830 or BR77_RS10615 or BR77_RS07080

Genes: BR77_RS07040, BR77_RS07045, BR77_RS09525, BR77_RS04610, BR77_RS10060, BR77_RS18330, BR77_RS10090, BR77_RS14660, BR77_RS03240, BR77_RS03570, BR77_RS02620, BR77_RS02615, BR77_RS08830, BR77_RS10615, BR77_RS07080